Starch and sucrose metabolism in Bacteroides ovatus
Subsystem of 28116.7 (emmamglass/PATHGENN), a genome-scale metabolic model of Bacteroides ovatus. It holds 15 reactions and 67 genes.
The model file names no subsystems; reactions are grouped by the subsystem or pathway that their identifiers have in BiGG, VMH, KEGG or MetaCyc, so a group may be only a fragment of its pathway.
Identifiers like boa:Bovatus_03146 are KEGG genes, often of other species, which seem to stand in for this genome's matching genes.

1. D-Glucoside glucohydrolase, EC 3.2.1.21
   D-Glucoside + H2O <=> ROH + D-Glucose  (cytosol)
   Genes: boa:Bovatus_03146 or bvs:BARVI_10635 or boa:Bovatus_03167 or boa:Bovatus_01321 or boa:Bovatus_02941 or boa:Bovatus_03424 or boa:Bovatus_03159 or boa:Bovatus_02536 or boa:Bovatus_04948 or boa:Bovatus_03683 or boa:Bovatus_03716 or boa:Bovatus_03075 or boa:Bovatus_03153 or salh:HMF8227_00894 or bis:DXK01_003930 or bis:DXK01_002960 or boa:Bovatus_04381 or boa:Bovatus_02460 or boa:Bovatus_02942 or ccm:Ccan_14070 or boa:Bovatus_02432 or boa:Bovatus_01536 or bfs:BF9343_2818 or boa:Bovatus_03700 or pary:A4V02_09075 or boa:Bovatus_03064 or lpk:LACPI_0678 or bth:BT_4714

2. Cellobiose Glucohydrolase, EC 3.2.1.21
   CELB + H2O <=> 2 beta-D-Glucose  (cytosol)
   Genes: boa:Bovatus_03146 or bvs:BARVI_10635 or boa:Bovatus_03167 or boa:Bovatus_01321 or boa:Bovatus_02941 or boa:Bovatus_03424 or boa:Bovatus_03159 or boa:Bovatus_02536 or boa:Bovatus_04948 or boa:Bovatus_03683 or boa:Bovatus_03716 or boa:Bovatus_03075 or boa:Bovatus_03153 or salh:HMF8227_00894 or bis:DXK01_003930 or bis:DXK01_002960 or boa:Bovatus_04381 or boa:Bovatus_02460 or boa:Bovatus_02942 or ccm:Ccan_14070 or boa:Bovatus_02432 or boa:Bovatus_01536 or bfs:BF9343_2818 or boa:Bovatus_03700 or pary:A4V02_09075 or boa:Bovatus_03064 or lpk:LACPI_0678 or bth:BT_4714

3. Isomaltose 6-alpha-D-glucanohydrolase, EC 3.2.1.10
   Brachiose + H2O <=> beta-D-Glucose + ALPHA-D-GLUCOSE  (cytosol)
   Genes: acm:AciX9_0202

4. maltose glucohydrolase, EC 3.2.1.20
   Maltose + H2O <=> 2 ALPHA-D-GLUCOSE  (cytosol)
   Genes: pbj:VN24_13745 or boa:Bovatus_03177 or gwc:GWCH70_0704 or gsr:GS3922_12440 or hor:Hore_19090 or ruf:TH63_00410 or boa:Bovatus_04111 or boa:Bovatus_04099 or mbas:ALGA_4111 or hyj:FHG12_11455 or dori:FH5T_02365 or boa:Bovatus_02431 or boa:Bovatus_00009 or boa:Bovatus_00960 or boa:Bovatus_04333 or boa:Bovatus_03166 or hor:Hore_03670

5. R06088, EC 3.2.1.20, 3.2.1.26, 3.2.1.48
   H2O + Sucrose <=> FRUCTOSE + ALPHA-D-GLUCOSE  (cytosol)
   Genes: pbj:VN24_13745 or ppm:PPSC2_12425 or plut:EI981_06570 or boa:Bovatus_03177 or gwc:GWCH70_0704 or gsr:GS3922_12440 or hor:Hore_19090 or ruf:TH63_00410 or boa:Bovatus_04111 or boa:Bovatus_04099 or mbas:ALGA_4111 or hyj:FHG12_11455 or dori:FH5T_02365 or boa:Bovatus_02431 or boa:Bovatus_00009 or boa:Bovatus_00960 or boa:Bovatus_04333 or ppq:PPSQR21_024840 or boa:Bovatus_03166 or hor:Hore_03670

6. Hexokinase, EC 2.7.1.1, 2.7.1.4
   ATP + FRUCTOSE <=> ADP + H+ + 6-O-phosphonato-beta-D-fructofuranose  (cytosol)
   Genes: boa:Bovatus_01823 or boa:Bovatus_02430 or bme:BMEI1779 or boa:Bovatus_03390

7. Beta-Fructofuranosidase, EC 3.2.1.26
   6-Phosphosucrose + H2O <=> D-glucose-6-phosphate + D-Fructose  (cytosol)
   Genes: ppm:PPSC2_12425 or plut:EI981_06570 or ppq:PPSQR21_024840

8. 1,4-alpha-D-Glucan:orthophosphate alpha-D-glucosyltransferase, EC 2.4.1.1
   Amylose + Glucose-1-phosphate <=> Phosphate + Starch  (cytosol)
   Genes: ttz:FHG85_03040 or boa:Bovatus_02217 or boa:Bovatus_01733 or let:O77CONTIG1_04657 or boa:Bovatus_01305

9. Udp-Glucuronate Decarboxylase, EC 4.1.1.35
   H+ + UDPglucuronate => UDP-xylose + CO2  (cytosol)
   Genes: bxy:BXY_06780

10. Adenosine Diphosphate Glucose Pyrophosphorylase, EC 2.7.7.27
   ATP + Glucose-1-phosphate => ADPglucose + PPi  (cytosol)
   Genes: psez:HME7025_01977

11. UDP glucuronic epimerase, EC 5.1.3.6
   UDPglucuronate <=> UDPgalacturonate  (cytosol)
   Genes: deo:CAY53_10930 or boa:Bovatus_00411

12. beta-D-Glucose 1-phosphate 1,6-phosphomutase, EC 5.4.2.6
   beta-D-Glucose 1-phosphate <=> beta-D-Glucose 6-phosphate  (cytosol)
   Genes: bxy:BXY_02520 or dys:G7050_16085 or boa:Bovatus_00236

13. Udpglucose:D-Glucose-6-Phosphate 1-Alpha-D-Glucosyltransferase, Nucleus, EC 2.4.1.15
   UDP-glucose + 6-O-phosphonato-alpha-D-glucopyranose <=> UDP + Trehalose 6-phosphate  (cytosol)
   Genes: boa:Bovatus_02420

14. R06228, EC 3.1.3.12
   Trehalose 6-phosphate + H2O <=> TRHL + Phosphate  (cytosol)
   Genes: msao:MYCSP_02465 or boa:Bovatus_02420

15. Maltose alpha-D-glucosylmutase, EC 5.4.99.16
   Maltose <=> TRHL  (cytosol)

Genes: msao:MYCSP_02465, boa:Bovatus_02420, boa:Bovatus_03146, bvs:BARVI_10635, boa:Bovatus_03167, boa:Bovatus_01321, boa:Bovatus_02941, boa:Bovatus_03424, boa:Bovatus_03159, boa:Bovatus_02536, boa:Bovatus_04948, boa:Bovatus_03683, boa:Bovatus_03716, boa:Bovatus_03075, boa:Bovatus_03153, salh:HMF8227_00894, bis:DXK01_003930, bis:DXK01_002960, boa:Bovatus_04381, boa:Bovatus_02460, boa:Bovatus_02942, ccm:Ccan_14070, boa:Bovatus_02432, boa:Bovatus_01536, bfs:BF9343_2818, boa:Bovatus_03700, pary:A4V02_09075, boa:Bovatus_03064, lpk:LACPI_0678, bth:BT_4714, pbj:VN24_13745, boa:Bovatus_03177, gwc:GWCH70_0704, gsr:GS3922_12440, hor:Hore_19090, ruf:TH63_00410, boa:Bovatus_04111, boa:Bovatus_04099, mbas:ALGA_4111, hyj:FHG12_11455, dori:FH5T_02365, boa:Bovatus_02431, boa:Bovatus_00009, boa:Bovatus_00960, boa:Bovatus_04333, boa:Bovatus_03166, hor:Hore_03670, ppm:PPSC2_12425, plut:EI981_06570, ppq:PPSQR21_024840, ttz:FHG85_03040, boa:Bovatus_02217, boa:Bovatus_01733, let:O77CONTIG1_04657, boa:Bovatus_01305, bxy:BXY_06780, boa:Bovatus_01823, boa:Bovatus_02430, bme:BMEI1779, boa:Bovatus_03390, psez:HME7025_01977, deo:CAY53_10930, boa:Bovatus_00411, bxy:BXY_02520, dys:G7050_16085, boa:Bovatus_00236, acm:AciX9_0202